iPicre1230 (pnnl/p_celeri_GEM): Lysine metabolism
Organism: an organism or community that the file does not name
16 reactions and 18 genes.

reaction | equation | compartment | EC | gene rule | PMID
DHDPS: dihydrodipicolinate_synthase | L-Aspartate 4-semialdehyde + Pyruvate -> 2,3-Dihydrodipicolinate + 2 H2O | cytosol | - | Pren_g10688 | -
DHPR: dihydrodipicolinate_reductase | 2,3-Dihydrodipicolinate + NADPH -> NADP+ + 2,3,4,5-Tetrahydrodipicolinate | cytosol | 1.5.1.34 | Pren_g10347 | -
DAPAT: LL-diaminopimelate_aminotransferase | L-Glutamate + H2O + 2,3,4,5-Tetrahydrodipicolinate <-> LL-2,6-Diaminoheptanedioate + 2-Oxoglutarate | cytosol | - | Pren_g11446 | -
DAPEP: diaminopimelate_epimerase | LL-2,6-Diaminoheptanedioate <-> meso-2,6-Diaminoheptanedioate | cytosol | - | Pren_g02801 | -
DAPDC: diaminopimelate_decarboxylase | meso-2,6-Diaminoheptanedioate -> CO2 + L-Lysine | cytosol | 4.1.1.20 | Pren_g10020 | -
dlnoCv: N6-(L-1,3-Dicarboxypropyl)-L-lysine:NAD+ oxidoreductase (L-lysine-forming) | H2O + NAD+ + sacchar <-> 2-Oxoglutarate + L-Lysine + NADH | cytosol | - | Pren_g06580 or Pren_g00249 | -
aoaCv: L-2-aminoadipate:2-oxoglutarate_aminotransferase | 2oxad + L-Glutamate <-> 2amad-L + 2-Oxoglutarate | cytosol | - | Pren_g07342 or Pren_g07342 | -
asorCv: L-2-Aminoadipate-6-semialdehyde:NADP+_6-oxidoreductase | 2amad-L + NADPH -> 2am6sa + H2O + NADP+ | cytosol | - | Pren_g02668 | -
dlnpoCv: N6-(L-1,3-Dicarboxypropyl)-L-lysine:NADP+_oxidoreductase | 2am6sa + L-Glutamate + NADPH <-> H2O + NADP+ + sacchar | cytosol | - | Pren_g06580 or Pren_g00249 | -
asorpCv: L-2-Aminoadipate-6-semialdehyde:NADP+_6-oxidoreductase | 2amad-L + NADH -> 2am6sa + H2O + NAD+ | cytosol | - | Pren_g02668 | -
LYSTL: lysine---tRNA_ligase | ATP + L-Lysine + tRNA(Lys) -> AMP + L-Lysine-tRNA (Lys) + Diphosphate | mitochondrion | - | Pren_g10452 or Pren_g11655 or Pren_g03299 or Pren_g06530 | -
hcsCv: homocitrate_synthase | 2-Oxoglutarate + Acetyl-CoA + H2O -> CoA + hmcit-L | mitochondrion | - | - | -
2hblCv: (R)-2-hydroxybutane-1,2,4-tricarboxylate_hydro-lyase | hmcit-L <-> H2O + hcaco | mitochondrion | - | Pren_g01020 or Pren_g04283 | -
hihlCv: Homoisocitrate_hydro-lyase | H2O + hcaco <-> hisocit | mitochondrion | - | Pren_g01020 or Pren_g04283 | -
hiordCv: homoisocitrate:NAD+ oxidoreductase (decarboxylating) | hisocit + NAD+ -> 2oxad + CO2 + NADH | mitochondrion | - | Pren_g11911 or Pren_g10453 | -
AASAD3: L-aminoadipate-semialdehyde dehydrogenase (NADH) | H2O + L2aadp6sa + NAD+ -> L2aadp + NADH | cytosol | 1.2.1.31 | Pren_g02668 or Pren_g00143 | -

Genes: Pren_g11446, Pren_g10020, Pren_g02801, Pren_g10688, Pren_g10347, Pren_g10452, Pren_g11655, Pren_g03299, Pren_g06530, Pren_g07342, Pren_g11911, Pren_g10453, Pren_g01020, Pren_g04283, Pren_g06580, Pren_g00249, Pren_g02668, Pren_g00143